Lactobacillus agilis DSM 20509 (Tjmoutinho/Lactobacillus): Reactions with no subsystem (part 2 of 2)
Organism: Ligilactobacillus agilis DSM 20509
278 reactions and 203 genes.

- NAD + Thiomorpholine 3-carboxylate ⇌ NADH + H+ + 3,4-Dehydrothiomorpholine-3-carboxylate in the cytosol. thiomorpholine-3-carboxylate:NAD+ 5,6-oxidoreductase (EC 1.5.1.25), encoded by 1423718_._3_._peg_._1473.
- UDP-glucose + glucosyl-inner core oligosaccharide lipid A ⇌ UDP + galactosyl-glucosyl-inner core oligosaccharide lipid A in the cytosol. galactosyltransferase I (LPS core synthesis), encoded by 1423718_._3_._peg_._1927.
- NADH + H+ + 2-Demethylmenaquinone 8 → NAD + 2-Demethylmenaquinol 8 in the cytosol. quinone reductase (EC 1.6.5.2, 1.6.5.3), encoded by 1423718_._3_._peg_._1384 or 1423718_._3_._peg_._1767 or 1423718_._3_._peg_._719.
- CMP-N-acetylneuraminate + GD1a ⇌ CMP + H+ + GT1b in the cytosol. rxn03185 (EC 2.4.99.8), encoded by 1423718_._3_._peg_._120.
- NAD + (R)-Mandelate ⇌ NADH + H+ + Benzoylformate in the cytosol. rxn02687 (EC 1.1.1.379, 1.2.1.-), encoded by 1423718_._3_._peg_._1717.
- ATP + Volemulose ⇌ ADP + Sedoheptulose 1-phosphate in the cytosol. ATP:sedoheptulose 1-phosphotransferase (EC 2.7.1.3), encoded by 1423718_._3_._peg_._20.
- NADH + 2 H+ + Riboflavin ⇌ NAD + Reduced riboflavin in the cytosol. reduced-riboflavin:NAD+ oxidoreductase (EC 1.5.1.30, 1.5.1.41), encoded by 1423718_._3_._peg_._117.
- H+ + ALCTT → CO2 + ACTN in the cytosol. 2-Acetolactate carboxy-lyase (EC 4.1.1.5), encoded by 1423718_._3_._peg_._1859.
- NAD + TTP ⇌ NADP + H+ + dTDP in the cytosol. NAD kinase (dTTP) (EC 2.7.1.23), encoded by 1423718_._3_._peg_._329.
- H2O + gly-pro-L → Glycine + L-Proline in the cytosol. methionyl aminopeptidase, encoded by 1423718_._3_._peg_._776 or 1423718_._3_._peg_._113.
- L-Lactate + Ubiquinone-8 → Pyruvate + Ubiquinol-8 in the cytosol. lactate oxidation (EC 1.1.2.3), encoded by 1423718_._3_._peg_._1505 or 1423718_._3_._peg_._796.
- TPP + ALCTT ⇌ Pyruvate + 2-Hydroxyethyl-ThPP in the cytosol. 2-Acetolactate pyruvate-lyase (carboxylating) (EC 2.2.1.6), encoded by 1423718_._3_._peg_._1860.
- ATP + 1,2-Diisopentadecanoyl-sn-glycerol ⇌ ADP + 1,2-diisopentadecanoyl-sn-glycerol 3-phosphate in the cytosol. isopentadecanoyl-Diacylglycerol kinase (EC 2.7.1.107), encoded by 1423718_._3_._peg_._1305.
- CTP + 1,2-diisopentadecanoyl-sn-glycerol 3-phosphate ⇌ PPi + H+ + CDP-1,2-diisopentadecanoylglycerol in the cytosol. isopentadecanoyl-phosphatidate cytidylyltransferase (EC 2.7.7.41), encoded by 1423718_._3_._peg_._419.
- Glycerol-3-phosphate + CDP-1,2-diisopentadecanoylglycerol ⇌ CMP + Diisopentadecanoylphosphatidylglycerophosphate in the cytosol. isopentadecanoyl-CDPdiacylglycerol:sn-glycerol-3-phosphate 3-phosphatidyltransferase (EC 2.7.8.5), encoded by 1423718_._3_._peg_._347.
- H2O + H+ + Biuret ⇌ CO2 + NH3 + Urea in the cytosol. Biuret amidohydrolase (EC 3.5.1.84), encoded by 1423718_._3_._peg_._1082 or 1423718_._3_._peg_._1686.
- ATP + 1,2-Diacyl-sn-glycerol dioctadec-11-enoyl ⇌ ADP + 1,2-dioctadec-11-enoyl-sn-glycerol 3-phosphate in the cytosol. diacylglycerol kinase (n-C18:1) (EC 2.7.1.107), encoded by 1423718_._3_._peg_._1305.
- CTP + 1,2-dioctadec-11-enoyl-sn-glycerol 3-phosphate ⇌ PPi + H+ + CDP-1,2-dioctadec-11-enoylglycerol in the cytosol. CDP-diacylglycerol synthetase (n-C18:1) (EC 2.7.7.41), encoded by 1423718_._3_._peg_._419.
- Glycerol-3-phosphate + CDP-1,2-dioctadec-11-enoylglycerol ⇌ CMP + Phosphatidylglycerophosphate dioctadec-11-enoyl in the cytosol. Phosphatidylglycerol synthase (n-C18:1) (EC 2.7.8.5), encoded by 1423718_._3_._peg_._347.
- ATP + 1,2-Diacyl-sn-glycerol dihexadecanoyl ⇌ ADP + 1,2-dihexadecanoyl-sn-glycerol 3-phosphate in the cytosol. diacylglycerol kinase (n-C16:0) (EC 2.7.1.107), encoded by 1423718_._3_._peg_._1305.
- CTP + 1,2-dihexadecanoyl-sn-glycerol 3-phosphate ⇌ PPi + H+ + CDP-1,2-dihexadecanoylglycerol in the cytosol. CDP-diacylglycerol synthetase (n-C16:0) (EC 2.7.7.41), encoded by 1423718_._3_._peg_._419.
- Glycerol-3-phosphate + CDP-1,2-dihexadecanoylglycerol ⇌ CMP + Phosphatidylglycerophosphate dihexadecanoyl in the cytosol. Phosphatidylglycerol synthase (n-C16:0) (EC 2.7.8.5), encoded by 1423718_._3_._peg_._347.
- 24 ATP + 24 D-Alanine + Isopentadecanoyllipoteichoic acid (n=24), linked, unsubstituted → 24 PPi + 24 AMP + 48 H+ + Isopentadecanoyllipoteichoic acid (n=24), linked, D-alanine substituted in the cytosol. isopentadecanoyl-lipoteichoic acid synthesis (n=24), unlinked, D-alanine substituted, encoded by 1423718_._3_._peg_._356.
- NADH + H+ + 14-methyl-trans-pentadec-2-enoyl-ACP → NAD + 14-methyl-pentadecanoyl-ACP in the cytosol. 14-methyl-trans-pentadec-2-enoyl-ACP:NAD+ oxidoreductase (A-specific) (EC 1.3.1.0), encoded by 1423718_._3_._peg_._466.
- ATP + NH3 + Undecaprenyl-diphospho-N-acetylmuramoyl-(N-acetylglucosamine)-L-alanyl-D-glutamyl-L-lysyl-D-alanyl-D-alanine → ADP + Phosphate + H+ + Undecaprenyl-diphospho-N-acetylmuramoyl-(N-acetylglucosamine)-L-alanyl-D-glutaminyl-L-lysyl-D-alanyl-D-alanine in the cytosol. Undecaprenyl-diphospho-N-acetylmuramoyl-(N-acetylglucosamine)- (EC 6.3.1.2), encoded by 1423718_._3_._peg_._384.
- NADH + H+ + 10-methyl-trans-undec-2-enoyl-ACP → NAD + 10-methyl-undecanoyl-ACP in the cytosol. 10-methyl-trans-undec-2-enoyl-ACP:NAD+ oxidoreductase (A-specific) (EC 1.3.1.0), encoded by 1423718_._3_._peg_._466.
- Malonyl-acyl-carrierprotein- + 10-methyl-undecanoyl-ACP → CO2 + ACP + 12-methyl-3-oxo-tridecanoyl-ACP in the cytosol. 10-methyl-undecanoyl-ACP:malonyl-[acyl-carrier-protein] C-acyltransferase (decarboxylating) (EC 2.3.1.0), encoded by (1423718_._3_._peg_._1523 or 1423718_._3_._peg_._456) and 1423718_._3_._peg_._460.
- NADH + H+ + 6-methyl-trans-hept-2-enoyl-ACP → NAD + 6-methyl-heptanoyl-ACP in the cytosol. 6-methyl-trans-hept-2-enoyl-ACP:NAD+ oxidoreductase (A-specific) (EC 1.3.1.0), encoded by 1423718_._3_._peg_._466.
- Malonyl-acyl-carrierprotein- + 6-methyl-heptanoyl-ACP → CO2 + ACP + 8-methyl-3-oxo-nonanoyl-ACP in the cytosol. 6-methyl-heptanoyl-ACP:malonyl-[acyl-carrier-protein] C-acyltransferase (decarboxylating) (EC 2.3.1.0), encoded by (1423718_._3_._peg_._1523 or 1423718_._3_._peg_._456) and 1423718_._3_._peg_._460.
- H+ + dATP + GMP ⇌ GDP + dADP in the cytosol. guanylate kinase (GMP:dATP), encoded by 1423718_._3_._peg_._386.
- NAD + 5beta-Cholestane-3alpha,7alpha,26-triol ⇌ NADH + H+ + 3alpha,7alpha-Dihydroxy-5beta-cholestan-26-al in the cytosol. rxn03282 (EC 1.1.1.1), encoded by 1423718_._3_._peg_._1357 or 1423718_._3_._peg_._2045 or 1423718_._3_._peg_._489.
- H2O + Brachiose → 2 D-Glucose in the cytosol. Isomaltose 6-alpha-D-glucanohydrolase (EC 3.2.1.10), encoded by 1423718_._3_._peg_._475.
- → RNA transcription in the cytosol. RNA transcription, encoded by 1423718_._3_._peg_._1618 and 1423718_._3_._peg_._1619 and 1423718_._3_._peg_._1820 and 1423718_._3_._peg_._2081 and 1423718_._3_._peg_._260 and 1423718_._3_._peg_._261 and 1423718_._3_._peg_._294 and 1423718_._3_._peg_._403 and 1423718_._3_._peg_._424.
- 3-Phospho-D-erythronate ⇌ H2O + Phosphoenol-4-deoxy-3-tetrulosonate in the cytosol. 3-Phospho-D-erythronate hydro-lyase (EC 4.2.1.11), encoded by 1423718_._3_._peg_._1108.
- H2O + N-Methylhexanamide ⇌ Methanamine + Hexanoate in the cytosol. N-Methylhexanamide amidohydrolase (EC 3.5.1.39), encoded by 1423718_._3_._peg_._348.
- alpha-D-Hexose 1-phosphate ⇌ alpha-D-Hexose 6-phosphate in the cytosol. alpha-D-Hexose 1-phosphate 1,6-phosphomutase (EC 5.4.2.2), encoded by 1423718_._3_._peg_._473.
- Acetyl-CoA + Maltose → CoA + Acetyl-maltose in the cytosol. Acetyl-CoA:maltose O-acetyltransferase (EC 2.3.1.79), encoded by 1423718_._3_._peg_._915.
- 24 ATP + 24 D-Alanine + Isotetradecanoyllipoteichoic acid (n=24), linked, unsubstituted → 24 PPi + 24 AMP + 48 H+ + Isotetradecanoyllipoteichoic acid (n=24), linked, D-alanine substituted in the cytosol. isotetradecanoyl-lipoteichoic acid synthesis (n=24), unlinked, D-alanine substituted, encoded by 1423718_._3_._peg_._356.
- H2O + Ala-Leu → L-Alanine + L-Leucine in the cytosol. aminopeptidase (EC 3.4.13.18), encoded by 1423718_._3_._peg_._776 or 1423718_._3_._peg_._113.
- NAD + Secondary alcohol ⇌ NADH + H+ + Ketone in the cytosol. Secondary_alcohol:NAD+ oxidoreductase (EC 1.1.1.1), encoded by 1423718_._3_._peg_._1357 or 1423718_._3_._peg_._2045 or 1423718_._3_._peg_._489.
- → Protein biosynthesis in the cytosol. Protein biosynthesis, encoded by (1423718_._3_._peg_._371 or 1423718_._3_._peg_._498) and 1423718_._3_._peg_._1092 and 1423718_._3_._peg_._1093 and 1423718_._3_._peg_._1178 and 1423718_._3_._peg_._1184 and 1423718_._3_._peg_._1214 and 1423718_._3_._peg_._1215 and 1423718_._3_._peg_._1301 and 1423718_._3_._peg_._131 and 1423718_._3_._peg_._1490 and 1423718_._3_._peg_._1491 and 1423718_._3_._peg_._1492 and 1423718_._3_._peg_._1541 and 1423718_._3_._peg_._1551 and 1423718_._3_._peg_._1552 and 1423718_._3_._peg_._1554 and 1423718_._3_._peg_._1599 and 1423718_._3_._peg_._1628 and 1423718_._3_._peg_._1671 and 1423718_._3_._peg_._1700 and 1423718_._3_._peg_._1701 and 1423718_._3_._peg_._1718 and 1423718_._3_._peg_._1720 and 1423718_._3_._peg_._1758 and 1423718_._3_._peg_._1817 and 1423718_._3_._peg_._1818 and 1423718_._3_._peg_._1856 and 1423718_._3_._peg_._2071 and 1423718_._3_._peg_._2073 and 1423718_._3_._peg_._2080 and 1423718_._3_._peg_._23 and 1423718_._3_._peg_._263 and 1423718_._3_._peg_._264 and 1423718_._3_._peg_._267 and 1423718_._3_._peg_._268 and 1423718_._3_._peg_._269 and 1423718_._3_._peg_._270 and 1423718_._3_._peg_._271 and 1423718_._3_._peg_._272 and 1423718_._3_._peg_._273 and 1423718_._3_._peg_._274 and 1423718_._3_._peg_._275 and 1423718_._3_._peg_._276 and 1423718_._3_._peg_._277 and 1423718_._3_._peg_._278 and 1423718_._3_._peg_._279 and 1423718_._3_._peg_._280 and 1423718_._3_._peg_._281 and 1423718_._3_._peg_._282 and 1423718_._3_._peg_._283 and 1423718_._3_._peg_._284 and 1423718_._3_._peg_._285 and 1423718_._3_._peg_._286 and 1423718_._3_._peg_._291 and 1423718_._3_._peg_._292 and 1423718_._3_._peg_._293 and 1423718_._3_._peg_._295 and 1423718_._3_._peg_._302 and 1423718_._3_._peg_._303 and 1423718_._3_._peg_._390 and 1423718_._3_._peg_._397 and 1423718_._3_._peg_._408 and 1423718_._3_._peg_._412 and 1423718_._3_._peg_._493 and 1423718_._3_._peg_._494 and 1423718_._3_._peg_._56 and 1423718_._3_._peg_._583 and 1423718_._3_._peg_._691 and 1423718_._3_._peg_._803 and 1423718_._3_._peg_._808 and 1423718_._3_._peg_._85 and 1423718_._3_._peg_._91 and 1423718_._3_._peg_._926 and 1423718_._3_._peg_._931 and 1423718_._3_._peg_._988.
- Glycerol-3-phosphate + Menaquinone 8 → Glycerone-phosphate + Menaquinol 8 in the cytosol. glycerol-3-phosphate dehydrogenase (menaquinone-8) (EC 1.1.99.5), encoded by 1423718_._3_._peg_._712.
- ATP + 1,2-Diisohexadecanoyl-sn-glycerol ⇌ ADP + 1,2-diisohexadecanoyl-sn-glycerol 3-phosphate in the cytosol. isohexadecanoyl-Diacylglycerol kinase (EC 2.7.1.107), encoded by 1423718_._3_._peg_._1305.
- CTP + 1,2-diisohexadecanoyl-sn-glycerol 3-phosphate ⇌ PPi + H+ + CDP-1,2-diisohexadecanoylglycerol in the cytosol. isohexadecanoyl-phosphatidate cytidylyltransferase (EC 2.7.7.41), encoded by 1423718_._3_._peg_._419.
- Glycerol-3-phosphate + CDP-1,2-diisohexadecanoylglycerol ⇌ CMP + Diisohexadecanoylphosphatidylglycerophosphate in the cytosol. isohexadecanoyl-CDPdiacylglycerol:sn-glycerol-3-phosphate 3-phosphatidyltransferase (EC 2.7.8.5), encoded by 1423718_._3_._peg_._347.
- 24 ATP + 24 D-Alanine + Palmitoyllipoteichoic acid (n=24), linked, unsubstituted → 24 PPi + 24 AMP + 48 H+ + Palmitoyllipoteichoic acid (n=24), linked, D-alanine substituted in the cytosol. palmitoyl-lipoteichoic acid synthesis (n=24), unlinked, D-alanine substituted, encoded by 1423718_._3_._peg_._356.
- ATP + 1,2-Diacyl-sn-glycerol dioctadecanoyl ⇌ ADP + 1,2-dioctadecanoyl-sn-glycerol 3-phosphate in the cytosol. diacylglycerol kinase (n-C18:0) (EC 2.7.1.107), encoded by 1423718_._3_._peg_._1305.
- CTP + 1,2-dioctadecanoyl-sn-glycerol 3-phosphate ⇌ PPi + H+ + CDP-1,2-dioctadecanoylglycerol in the cytosol. CDP-diacylglycerol synthetase (n-C18:0) (EC 2.7.7.41), encoded by 1423718_._3_._peg_._419.
- Glycerol-3-phosphate + CDP-1,2-dioctadecanoylglycerol ⇌ CMP + Phosphatidylglycerophosphate dioctadecanoyl in the cytosol. Phosphatidylglycerol synthase (n-C18:0) (EC 2.7.8.5), encoded by 1423718_._3_._peg_._347.
- H2O + Phosphatidylglycerophosphate dioctadecanoyl → Phosphate + H+ + Phosphatidylglycerol dioctadecanoyl in the cytosol. phosphatidylglycerol phosphate phosphatase (n-C18:0) (EC 3.1.3.27), no gene assigned.
- 2 Phosphatidylglycerol dioctadecanoyl → Glycerol + Stearoylcardiolipin (B. subtilis) in the cytosol. stearoyl-cardiolipin synthase, no gene assigned.
- L-Serine + CDP-1,2-dioctadecanoylglycerol → CMP + 2 H+ + phosphatidylserine dioctadecanoyl in the cytosol. Phosphatidylserine syntase (n-C18:0) (EC 2.7.8.8), no gene assigned.
- 2 H+ + phosphatidylserine dioctadecanoyl → CO2 + phosphatidylethanolamine dioctadecanoyl in the cytosol. Phosphatidylserine decarboxylase (n-C18:0) (EC 4.1.1.65), no gene assigned.
- 24 ATP + 24 D-Alanine + Isohexadecanoyllipoteichoic acid (n=24), linked, unsubstituted → 24 PPi + 24 AMP + 48 H+ + Isohexadecanoyllipoteichoic acid (n=24), linked, D-alanine substituted in the cytosol. isohexadecanoyl-lipoteichoic acid synthesis (n=24), unlinked, D-alanine substituted, encoded by 1423718_._3_._peg_._356.
- 5 H2O + Dextrin → 6 D-Glucose in the cytosol. Maltodextrin glucosidase (dextrin), encoded by 1423718_._3_._peg_._475.
- UDP-glucosamine ⇌ UDP-galactosamine in the cytosol. UDPglucosamine 4-epimerase (EC 5.1.3.16), encoded by 1423718_._3_._peg_._1729.
- H2O + Arbutin-6P ⇌ D-glucose-6-phosphate + Quinol in the cytosol. Arbutin 6-phosphate glucohydrolase (EC 3.2.1.86), encoded by 1423718_._3_._peg_._1052 or 1423718_._3_._peg_._1352 or 1423718_._3_._peg_._2090 or 1423718_._3_._peg_._500.
- H2O + Salicin-6P → D-glucose-6-phosphate + Saligenin in the cytosol. 6-phospho-beta-glucosidase, encoded by 1423718_._3_._peg_._1052 or 1423718_._3_._peg_._1352 or 1423718_._3_._peg_._2090 or 1423718_._3_._peg_._500.
- ATP + Phycite ⇌ ADP + D-Erythritol 4-phosphate in the cytosol. ATP:erythritol 4-phosphotransferase (EC 2.7.1.27), encoded by 1423718_._3_._peg_._713.
- hexadecanoyl-acp + Malonyl-acyl-carrierprotein- → CO2 + ACP + 3-Oxooctodecanoyl-ACP in the cytosol. 3-Oxooctodecanoyl-ACP:malonyl-[acyl-carrier-protein] C-acyltransferase (decarboxylating) (EC 2.3.1.0), encoded by (1423718_._3_._peg_._1523 or 1423718_._3_._peg_._456) and 1423718_._3_._peg_._460.
- H2O + 5-Hydroxyisourate → CO2 + H+ + (R)-Allantoin in the cytosol. rxn04132, no gene assigned.
- L-Lactate + Menaquinone 8 → Pyruvate + Menaquinol 8 in the cytosol. L-Lactate dehydrogenase (menaquinone) (EC 1.1.2.3), encoded by 1423718_._3_._peg_._1505 or 1423718_._3_._peg_._796.
- ATP + Viomycin ⇌ ADP + H+ + O-Phosphoviomycin in the cytosol. ATP:viomycin O-phosphotransferase (EC 2.7.1.103), encoded by 1423718_._3_._peg_._1305.
- ATP + 1,2-Dianteisopentadecanoyl-sn-glycerol ⇌ ADP + 1,2-dianteisopentadecanoyl-sn-glycerol 3-phosphate in the cytosol. anteisopentadecanoyl-Diacylglycerol kinase (EC 2.7.1.107), encoded by 1423718_._3_._peg_._1305.
- CTP + 1,2-dianteisopentadecanoyl-sn-glycerol 3-phosphate ⇌ PPi + H+ + CDP-1,2-dianteisopentadecanoylglycerol in the cytosol. anteisopentadecanoyl-phosphatidate cytidylyltransferase (EC 2.7.7.41), encoded by 1423718_._3_._peg_._419.
- Glycerol-3-phosphate + CDP-1,2-dianteisopentadecanoylglycerol ⇌ CMP + Dianteisopentadecanoylphosphatidylglycerophosphate in the cytosol. anteisopentadecanoyl-CDPdiacylglycerol:sn-glycerol-3-phosphate 3-phosphatidyltransferase (EC 2.7.8.5), encoded by 1423718_._3_._peg_._347.
- 24 ATP + 24 D-Alanine + Anteisopentadecanoyllipoteichoic acid (n=24), linked, unsubstituted → 24 PPi + 24 AMP + 47 H+ + Anteisopentadecanoyllipoteichoic acid (n=24), linked, D-alanine substituted in the cytosol. anteisopentadecanoyl-lipoteichoic acid synthesis (n=24), unlinked, D-alanine substituted, encoded by 1423718_._3_._peg_._356.
- ATP + Protein histidine ⇌ ADP + H+ + Protein N-pros-phosphohistidine in the cytosol. ATP:protein-L-histidine N(pi)-phosphotransferase (EC 2.7.13.1), encoded by 1423718_._3_._peg_._1755 or 1423718_._3_._peg_._2100 or 1423718_._3_._peg_._606.
- L-Serine + Selenohomocysteine ⇌ H2O + Selenocystathionine in the cytosol. L-Serine hydro-lyase (adding homocysteine) (EC 4.2.1.22), encoded by 1423718_._3_._peg_._1422.
- CMP-N-acetylneuraminate + GM2 ⇌ CMP + H+ + GD2 in the cytosol. rxn06750 (EC 2.4.99.8), encoded by 1423718_._3_._peg_._120.
- NADH + H+ + 4-methyl-trans-pent-2-enoyl-ACP → NAD + 4-methyl-pentanoyl-ACP in the cytosol. 4-methyl-trans-pent-2-enoyl-ACP:NAD+ oxidoreductase (A-specific) (EC 1.3.1.0), encoded by 1423718_._3_._peg_._466.
- Malonyl-acyl-carrierprotein- + 4-methyl-pentanoyl-ACP → CO2 + ACP + 6-methyl-3-oxo-heptanoyl-ACP in the cytosol. 4-methyl-pentanoyl-ACP:malonyl-[acyl-carrier-protein] C-acyltransferase (decarboxylating) (EC 2.3.1.0), encoded by (1423718_._3_._peg_._1523 or 1423718_._3_._peg_._456) and 1423718_._3_._peg_._460.
- NADH + H+ + 12-methyl-trans-tridec-2-enoyl-ACP → NAD + 12-methyl-tridecanoyl-ACP in the cytosol. 12-methyl-trans-tridec-2-enoyl-ACP:NAD+ oxidoreductase (A-specific) (EC 1.3.1.0), encoded by 1423718_._3_._peg_._466.
- Malonyl-acyl-carrierprotein- + 12-methyl-tridecanoyl-ACP → CO2 + ACP + 14-methyl-3-oxo-pentadecanoyl-ACP in the cytosol. 12-methyl-tridecanoyl-ACP:malonyl-[acyl-carrier-protein] C-acyltransferase (decarboxylating) (EC 2.3.1.0), encoded by (1423718_._3_._peg_._1523 or 1423718_._3_._peg_._456) and 1423718_._3_._peg_._460.
- Protein serine ⇌ [Protein]-D-serine in the cytosol. [Protein]-L-serine epimerase (EC 5.1.1.16), encoded by 1423718_._3_._peg_._1032.
- ADP + ribose-5-phosphate ⇌ Phosphate + ADPribose in the cytosol. ADP:D-ribose-5-phosphate adenylyltransferase (EC 2.7.7.35), encoded by 1423718_._3_._peg_._1431.
- CMP-N-acetylneuraminate + alpha-N-Acetylneuraminyl-2,3-beta-D-galactosyl-R ⇌ CMP + H+ + alpha-N-Acetylneuraminyl-2,8-alpha-N-acetylneuraminyl-2,3-beta-D- galactosyl-R in the cytosol. CMP-N-acetylneuraminate:alpha-N-acetylneuraminyl-2,3-beta-D-galactoside alpha-2,8-N-acetylneuraminyltransferase (EC 2.4.99.8), encoded by 1423718_._3_._peg_._120.
- 3-Lysolecithin ⇌ 2-Lysolecithin in the cytosol. Lysolecithin 2,3-acylmutase (EC 5.4.1.1), encoded by 1423718_._3_._peg_._514 or 1423718_._3_._peg_._955.
- NAD + Dihydrolipoamide ⇌ NADH + H+ + Lipoamide in the cytosol. Dihydrolipoamide:NAD+ oxidoreductase (EC 1.8.1.4), encoded by 1423718_._3_._peg_._222.
- ATP + 1,2-Diacyl-sn-glycerol didodecanoyl ⇌ ADP + 1,2-didodecanoyl-sn-glycerol 3-phosphate in the cytosol. diacylglycerol kinase (n-C12:0) (EC 2.7.1.107), encoded by 1423718_._3_._peg_._1305.
- CTP + 1,2-didodecanoyl-sn-glycerol 3-phosphate ⇌ PPi + H+ + CDP-1,2-didodecanoylglycerol in the cytosol. CDP-diacylglycerol synthetase (n-C12:0) (EC 2.7.7.41), encoded by 1423718_._3_._peg_._419.
- Glycerol-3-phosphate + CDP-1,2-didodecanoylglycerol ⇌ CMP + Phosphatidylglycerophosphate didodecanoyl in the cytosol. Phosphatidylglycerol synthase (n-C12:0) (EC 2.7.8.5), encoded by 1423718_._3_._peg_._347.
- H2O + cellobiose 6-phoshate → D-Glucose + D-glucose-6-phosphate in the cytosol. 6-phospho-beta-D-glucosyl-(1->4)-D-glucose 6-phosphoglucohydrolase (EC 3.2.1.86), encoded by (1423718_._3_._peg_._1052 or 1423718_._3_._peg_._1352 or 1423718_._3_._peg_._2090 or 1423718_._3_._peg_._500) or (1423718_._3_._peg_._1052 or 1423718_._3_._peg_._1352 or 1423718_._3_._peg_._2090 or 1423718_._3_._peg_._500).
- NADH + H+ + 8-methyl-trans-non-2-enoyl-ACP → NAD + 8-methyl-nonanoyl-ACP in the cytosol. 8-methyl-trans-non-2-enoyl-ACP:NAD+ oxidoreductase (A-specific) (EC 1.3.1.0), encoded by 1423718_._3_._peg_._466.
- Malonyl-acyl-carrierprotein- + 8-methyl-nonanoyl-ACP → CO2 + ACP + 10-methyl-3-oxo-undecanoyl-ACP in the cytosol. 8-methyl-nonanoyl-ACP:malonyl-[acyl-carrier-protein] C-acyltransferase (decarboxylating) (EC 2.3.1.0), encoded by (1423718_._3_._peg_._1523 or 1423718_._3_._peg_._456) and 1423718_._3_._peg_._460.
- ATP + NH3 + Undecaprenyl-diphospho-N-acetylmuramoyl--N-acetylglucosamine-L-ala-D-glu-meso-2-6-diaminopimeloyl-D-ala-D-ala → ADP + Phosphate + H+ + Undecaprenyl-diphospho-N-acetylmuramoyl-(N-acetylglucosamine)-L-alanyl-D-glutaminyl-meso-2,6-diaminopimeloyl-D-alanyl-D-alanine in the cytosol. Undecaprenyl-diphospho-N-acetylmuramoyl-(N-acetylglucosamine)- (EC 6.3.1.2), encoded by 1423718_._3_._peg_._384.
- 45 CDPglycerol + N-Acetyl-beta-D-mannosaminyl-1,4-N-acetyl-D- glucosaminyldiphosphoundecaprenol ⇌ 45 CMP + 45 H+ + Prenol-45n teichoic acid in the cytosol. CDP-glycerol:poly(glycerophosphate) glycerophosphotransferase (EC 2.7.8.12), encoded by 1423718_._3_._peg_._1089.
- 45 ATP + 45 D-Alanine + Prenol-45n teichoic acid → 45 PPi + 45 AMP + 90 H+ + Prenol-45n teichoic acid-alanine substituted in the cytosol. D-alanine-poly(phosphoribitol) ligase (EC 6.1.1.13), encoded by 1423718_._3_._peg_._353 and 1423718_._3_._peg_._354 and 1423718_._3_._peg_._356.
- 45 UDP-glucose + Prenol-45n teichoic acid → 45 UDP + Prenol-45n teichoic acid-glucose substituted in the cytosol. Poly(glycerol-phosphate) alpha-glucosyltransferase (EC 2.4.1.52), no gene assigned.
- AMP + Triphosphate ⇌ ADP + PPi in the cytosol. adenylate kinase (Inorganic triphosphate), encoded by 1423718_._3_._peg_._289.
- H2O + 5-Hydroxyisourate → CO2 + H+ + Allantoin in the cytosol. rxn04133, no gene assigned.
- H2O2 + trdrd → 2 H2O + trdox in the cytosol. hydrogen peroxide reductase (thioredoxin) (EC 1.11.1.-), encoded by Thioredoxin or Thioredoxin.
- NADH + H+ + trans-Octodec-2-enoyl-ACP → NAD + Octodecanoyl-ACP in the cytosol. trans-Octodec-2-enoyl-ACP:NAD+ oxidoreductase (A-specific) (EC 1.3.1.0), encoded by 1423718_._3_._peg_._466.
- ATP + 1,2-Diisotetradecanoyl-sn-glycerol ⇌ ADP + 1,2-diisotetradecanoyl-sn-glycerol 3-phosphate in the cytosol. isotetradecanoyl-Diacylglycerol kinase (EC 2.7.1.107), encoded by 1423718_._3_._peg_._1305.
- CTP + 1,2-diisotetradecanoyl-sn-glycerol 3-phosphate ⇌ PPi + H+ + CDP-1,2-diisotetradecanoylglycerol in the cytosol. isotetradecanoyl-phosphatidate cytidylyltransferase (EC 2.7.7.41), encoded by 1423718_._3_._peg_._419.
- Glycerol-3-phosphate + CDP-1,2-diisotetradecanoylglycerol ⇌ CMP + Diisotetradecanoylphosphatidylglycerophosphate in the cytosol. isotetradecanoyl-CDPdiacylglycerol:sn-glycerol-3-phosphate 3-phosphatidyltransferase (EC 2.7.8.5), encoded by 1423718_._3_._peg_._347.
- CMP-N-acetylneuraminate + GM1 ⇌ CMP + H+ + GD1b in the cytosol. rxn06759 (EC 2.4.99.8), encoded by 1423718_._3_._peg_._120.
- ATP + 1,2-Diacyl-sn-glycerol ditetradecanoyl ⇌ ADP + 1,2-ditetradecanoyl-sn-glycerol 3-phosphate in the cytosol. diacylglycerol kinase (n-C14:0) (EC 2.7.1.107), encoded by 1423718_._3_._peg_._1305.
- CTP + 1,2-ditetradecanoyl-sn-glycerol 3-phosphate ⇌ PPi + H+ + CDP-1,2-ditetradecanoylglycerol in the cytosol. CDP-diacylglycerol synthetase (n-C14:0) (EC 2.7.7.41), encoded by 1423718_._3_._peg_._419.
- Glycerol-3-phosphate + CDP-1,2-ditetradecanoylglycerol ⇌ CMP + Phosphatidylglycerophosphate ditetradecanoyl in the cytosol. Phosphatidylglycerol synthase (n-C14:0) (EC 2.7.8.5), encoded by 1423718_._3_._peg_._347.
- 2-Dehydropantoate ⇌ Formaldehyde + 3-Methyl-2-oxobutanoate in the cytosol. 2-dehydropantoate formaldehyde-lyase (3-methyl-2-oxobutanoate-forming) (EC 2.1.2.11, 4.1.2.12), encoded by 1423718_._3_._peg_._588.
- NAD + Formaldehyde + Mycothiol ⇌ NADH + H+ + S-Formylmycothiol in the cytosol. formaldehyde:NAD+ oxidoreductase (mycothiol-formylating) (EC 1.2.1.-, 1.2.1.66), encoded by 1423718_._3_._peg_._1717.
- ATP + 1,2-Diacyl-sn-glycerol dihexadec-9-enoyl ⇌ ADP + 1,2-dihexadec-9-enoyl-sn-glycerol 3-phosphate in the cytosol. diacylglycerol kinase (n-C16:1) (EC 2.7.1.107), encoded by 1423718_._3_._peg_._1305.
- CTP + 1,2-dihexadec-9-enoyl-sn-glycerol 3-phosphate ⇌ PPi + H+ + CDP-1,2-dihexadec-9-enoylglycerol in the cytosol. CDP-diacylglycerol synthetase (n-C16:1) (EC 2.7.7.41), encoded by 1423718_._3_._peg_._419.
- Glycerol-3-phosphate + CDP-1,2-dihexadec-9-enoylglycerol ⇌ CMP + Phosphatidylglycerophosphate dihexadec-9-enoyl in the cytosol. Phosphatidylglycerol synthase (n-C16:1) (EC 2.7.8.5), encoded by 1423718_._3_._peg_._347.
- 2 H2O + 2 Tiglyl-CoA → O2 + 2 2-Methylbutyryl-CoA in the cytosol. (S)-2-methylbutanoyl-CoA:oxygen 2,3-oxidoreductase (EC 1.3.99.2), no gene assigned.
- S-Adenosyl-homocysteine + H+ + Menaquinone 7 → S-Adenosyl-L-methionine + 2dmmq7 in the cytosol. S-adenosylmethione:2-demthylmenaquinone methyltransferase (menaquinone 7), no gene assigned.
- NADH + CO2 + PPi + H+ + 2dmmq7 → NAD + 1-4-Dihydroxy-2-naphthoate + all-trans-Heptaprenyl diphosphate in the cytosol. 1,4-dihydroxy-2-naphthoate octaprenyltransferase, no gene assigned.
- Isopentenyldiphosphate + all-trans-Heptaprenyl diphosphate → PPi + H+ + Farnesylfarnesylgeraniol in the cytosol. rxn12008 (EC 2.5.1.-), no gene assigned.
- H2O + Adenosine 3-5-bisphosphate → Phosphate + AMP in the cytosol. Adenosine 3',5'-bisphosphate 3'-phosphohydrolase (EC 3.1.3.7), no gene assigned.
- UDP-glucose + 1,2-Diisoheptadecanoyl-sn-glycerol → UDP + Monoglucosyl-1,2 diisoheptadecanoylglycerol in the cytosol. isoheptadecanoyl-UDP-glucosyltransferase (monoglucosyl), no gene assigned.
- UDP-glucose + Monoglucosyl-1,2 diisoheptadecanoylglycerol → UDP + Diglucosyl-1,2 diisoheptadecanoylglycerol in the cytosol. isoheptadecanoyl-UDP-glucosyltransferase (diglucosyl), no gene assigned.
- 24 CDPglycerol + Diglucosyl-1,2 diisoheptadecanoylglycerol → 24 CMP + 24 H+ + Isoheptadecanoyllipoteichoic acid (n=24), linked, unsubstituted in the cytosol. isoheptadecanoyl-lipoteichoic acid synthesis (n=24), linked, unsubstituted (EC 2.7.8.12), no gene assigned.
- 24 ATP + 24 D-Alanine + Isoheptadecanoyllipoteichoic acid (n=24), linked, unsubstituted → 24 PPi + 24 AMP + 48 H+ + Isoheptadecanoyllipoteichoic acid (n=24), linked, D-alanine substituted in the cytosol. isoheptadecanoyl-lipoteichoic acid synthesis (n=24), unlinked, D-alanine substituted, encoded by 1423718_._3_._peg_._356.
- 24 UDP-glucose + Isoheptadecanoyllipoteichoic acid (n=24), linked, unsubstituted → 24 UDP + Isoheptadecanoyllipoteichoic acid (n=24), linked, glucose substituted in the cytosol. isoheptadecanoyl-lipoteichoic acid synthesis (n=24), linked, glucose substituted (EC 2.4.1.52), no gene assigned.
- 24 UDP-N-acetylglucosamine + Isoheptadecanoyllipoteichoic acid (n=24), linked, unsubstituted → 24 UDP + Isoheptadecanoyllipoteichoic acid (n=24), linked, N-acetyl-D-glucosamine in the cytosol. isoheptadecanoyl-lipoteichoic acid synthesis (n=24), linked, N-acetylglucosamine substituted (EC 2.7.8.-), no gene assigned.
- UDP-glucose + 1,2-Diacyl-sn-glycerol dioctadecanoyl → UDP + Monoglucosyl-1,2 distearoylglycerol in the cytosol. stearoyl-UDP-glucosyltransferase (monoglucosyl), no gene assigned.
- UDP-glucose + Monoglucosyl-1,2 distearoylglycerol → UDP + Diglucosyl-1,2 distearoylglycerol in the cytosol. stearoyl-UDP-glucosyltransferase (diglucosyl), no gene assigned.
- 24 CDPglycerol + Diglucosyl-1,2 distearoylglycerol → 24 CMP + 24 H+ + Stearoyllipoteichoic acid (n=24), linked, unsubstituted in the cytosol. stearoyl-lipoteichoic acid synthesis (n=24), linked, unsubstituted (EC 2.7.8.12), no gene assigned.
- 24 ATP + 24 D-Alanine + Stearoyllipoteichoic acid (n=24), linked, unsubstituted → 24 PPi + 24 AMP + 48 H+ + Stearoyllipoteichoic acid (n=24), linked, D-alanine substituted in the cytosol. stearoyl-lipoteichoic acid synthesis (n=24), unlinked, D-alanine substituted, encoded by 1423718_._3_._peg_._356.
- 24 UDP-glucose + Stearoyllipoteichoic acid (n=24), linked, unsubstituted → 24 UDP + Stearoyllipoteichoic acid (n=24), linked, glucose substituted in the cytosol. stearoyl-lipoteichoic acid synthesis (n=24), linked, glucose substituted (EC 2.4.1.52), no gene assigned.
- 24 UDP-N-acetylglucosamine + Stearoyllipoteichoic acid (n=24), linked, unsubstituted → 24 UDP + Stearoyllipoteichoic acid (n=24), linked, N-acetyl-D-glucosamine in the cytosol. stearoyl-lipoteichoic acid synthesis (n=24), linked, N-acetylglucosamine substituted (EC 2.7.8.-), no gene assigned.
- UDP-glucose + 1,2-Dianteisoheptadecanoyl-sn-glycerol → UDP + Monoglucosyl-1,2 dianteisoheptadecanoylglycerol in the cytosol. anteisoheptadecanoyl-UDP-glucosyltransferase (monoglucosyl), no gene assigned.
- UDP-glucose + Monoglucosyl-1,2 dianteisoheptadecanoylglycerol → UDP + Diglucosyl-1,2 dianteisoheptadecanoylglycerol in the cytosol. anteisoheptadecanoyl-UDP-glucosyltransferase (diglucosyl), no gene assigned.
- 24 CDPglycerol + Diglucosyl-1,2 dianteisoheptadecanoylglycerol → 24 CMP + 24 H+ + Anteisoheptadecanoyllipoteichoic acid (n=24), linked, unsubstituted in the cytosol. anteisoheptadecanoyl-lipoteichoic acid synthesis (n=24), linked, unsubstituted (EC 2.7.8.12), no gene assigned.
- 24 ATP + 24 D-Alanine + Anteisoheptadecanoyllipoteichoic acid (n=24), linked, unsubstituted → 24 PPi + 24 AMP + 48 H+ + Anteisoheptadecanoyllipoteichoic acid (n=24), linked, D-alanine substituted in the cytosol. anteisoheptadecanoyl-lipoteichoic acid synthesis (n=24), unlinked, D-alanine substituted, encoded by 1423718_._3_._peg_._356.
- 24 UDP-N-acetylglucosamine + Anteisoheptadecanoyllipoteichoic acid (n=24), linked, unsubstituted → 24 UDP + Anteisoheptadecanoyllipoteichoic acid (n=24), linked, N-acetyl-D-glucosamine in the cytosol. anteisoheptadecanoyl-lipoteichoic acid synthesis (n=24), linked, N-acetylglucosamine substituted (EC 2.7.8.-), no gene assigned.
- 24 UDP-glucose + Anteisoheptadecanoyllipoteichoic acid (n=24), linked, unsubstituted → 24 UDP + Anteisoheptadecanoyllipoteichoic acid (n=24), linked, glucose substituted in the cytosol. anteisoheptadecanoyl-lipoteichoic acid synthesis (n=24), linked, glucose substituted (EC 2.4.1.52), no gene assigned.
- H+ + Glycerol-3-phosphate + ocdca → H2O + 1-octadecanoyl-sn-glycerol 3-phosphate in the cytosol. Lysophospholipase L1 (2-acylglycerophosphotidate, n-C18:0) (periplasm) (EC 3.1.1.5), no gene assigned.
- 2 H+ + ocdca + 1-octadecanoyl-sn-glycerol 3-phosphate → H2O + 1,2-dioctadecanoyl-sn-glycerol 3-phosphate in the cytosol. Phospholipase A2 (phosphatidate, n-C18:0) (periplasm) (EC 3.1.1.4), no gene assigned.
- O2 + 2 2-Octaprenylphenol → 2 2-Octaprenyl-6-hydroxyphenol in the cytosol. 2-octaprenylphenol hydroxylase, no gene assigned.
- H2O + 30 UDP-glucose + 30 UDP-N-acetyl-D-galactosamine → 30 UDP + 30 H+ + 30 UMP + tcam in the cytosol. TECA4S, no gene assigned.
- O2 + 2-Octaprenyl-6-methoxyphenol → H2O + 2-Octaprenyl-6-methoxy-1,4-benzoquinone in the cytosol. 2-octaprenyl-6-methoxyphenol hydroxylase, no gene assigned.
- Isopentenyldiphosphate + all-trans-Hexaprenyl diphosphate → PPi + H+ + all-trans-Heptaprenyl diphosphate in the cytosol. trans-hexaprenyltranstransferase (EC 2.5.1.-, 2.5.1.30), no gene assigned.
- ATP + H2CO3 + Holo-[carboxylase] ⇌ ADP + Phosphate + H+ + Carboxybiotin-carboxyl-carrier protein in the cytosol. biotin-carboxyl-carrier-protein:carbon-dioxide ligase (ADP-forming) (EC 6.3.4.14), encoded by 1423718_._3_._peg_._461 and 1423718_._3_._peg_._463 and 1423718_._3_._peg_._68.
- Acetyl-CoA + Carboxybiotin-carboxyl-carrier protein → Malonyl-CoA + Holo-[carboxylase] in the cytosol. Acetyl-CoA:carbon-dioxide ligase (ADP-forming) (EC 6.4.1.2), encoded by 1423718_._3_._peg_._464 and 1423718_._3_._peg_._465.
- ADPglucose + glycogen(n-1) ⇌ ADP + Glycogen in the cytosol. glycogen synthase (ADPGlc) (EC 2.4.1.21), encoded by 1423718_._3_._peg_._961.
- Phosphate + Glycogen ⇌ Glucose-1-phosphate + glycogen(n-1) in the cytosol. 1,4-alpha-glucan-branching enzyme, encoded by 1423718_._3_._peg_._962.